Amino acids and related molecules in an organism or community that the file does not name
Subsystem of SRR9275445.asm1 (Gibbons-Lab/2021_microbiome_course_data), a genome-scale metabolic model of an organism or community that the file does not name. It holds 16 reactions and 10 genes.
The model file names no subsystems; reactions are grouped by the subsystem or pathway that their identifiers have in BiGG, VMH, KEGG or MetaCyc, so a group may be only a fragment of its pathway.

reaction | equation | compartment | EC | gene rule | PMID
Tetrahydrodipicolinate acetyltransferase | Acetyl-CoA + H2O + 2,3,4,5-Tetrahydrodipicolinate <-> N Acetyl L 2 amino 6 oxopimelate + CoA | cytosol | 2.3.1.-, 2.3.1.89 | - | -
Acetyl L L diaminopimelate aminotransferase | N Acetyl L 2 amino 6 oxopimelate + L-Glutamate -> N6 Acetyl LL 2 6 diaminopimelate + 2-Oxoglutarate | cytosol | - | k141_70_21 | -
N6 acetyl LL 2 6 diaminoheptanedioate amidohydrolase | N6 Acetyl LL 2 6 diaminopimelate + H2O <-> LL-2,6-Diaminoheptanedioate + Acetate | cytosol | - | - | -
Dihydroxy acid dehydratase  2 3 dihydroxy 3 methylpentanoate | (R)-2,3-Dihydroxy-3-methylpentanoate -> R 2 Oxo 3 methylpentanoate + H2O | cytosol | - | k141_27_63 | -
Isoleucine dehydrogenase | H2O + L-Isoleucine + NAD+ <-> R 2 Oxo 3 methylpentanoate + H+ + NADH + Ammonium | cytosol | 1.4.1.20, 1.4.1.9 | - | -
Imidazole glycerol 3 phosphate synthase | L-Glutamine + 5-[(5-phospho-1-deoxyribulos-1-ylamino)methylideneamino]-1-(5-phosphoribosyl)imidazole-4-carboxamide -> 5-Amino-1-(5-Phospho-D-ribosyl)imidazole-4-carboxamide + D-erythro-1-(Imidazol-4-yl)glycerol 3-phosphate + L-Glutamate + H+ | cytosol | 2.4.2.-, 4.1.3.- | k141_7_17 or (k141_42_8 and k141_7_17) | -
Imidazoleglycerol phosphate dehydratase | D-erythro-1-(Imidazol-4-yl)glycerol 3-phosphate -> H2O + 3-(Imidazol-4-yl)-2-oxopropyl phosphate | cytosol | 4.2.1.19 | k141_42_6 | -
Ornithine transacetylase | N2-Acetyl-L-ornithine + L-Glutamate <-> N-Acetyl-L-glutamate + L Ornithine | cytosol | 2.3.1.35 | k141_67_70 | -
Ornithine carbamoyltransferase | Carbamoyl phosphate + L Ornithine <-> L-Citrulline + H+ + Phosphate | cytosol | 2.1.3.3 | k141_67_67 | -
L methionine S oxide reductase  trdrd | L Methionine S oxide + Reduced thioredoxin -> H2O + L-Methionine + Oxidized thioredoxin | cytosol | 1.8.4.13, 1.8.4.14 | k141_24_2 | -
L methionine R oxide  H2O2 | Hydrogen peroxide + L-Methionine -> H2O + L methionine R oxide | cytosol | - | k141_24_2 | -
L methionine R oxide reductase  trdrd | L methionine R oxide + Reduced thioredoxin -> H2O + L-Methionine + Oxidized thioredoxin | cytosol | - | k141_24_2 | -
Phosphoribosyl AMP cyclohydrolase | H2O + 1-(5-Phosphoribosyl)-AMP -> 1-(5-Phosphoribosyl)-5-[(5-phosphoribosylamino)methylideneamino]imidazole-4-carboxamide | cytosol | 3.5.4.19 | k141_7_16 | -
Sulfinoalanine decarboxylase | L-Cysteate + H+ -> CO2 + Taurine | cytosol | 4.1.1.15, 4.1.1.29 | - | -
O succinylhomoserine lyase  methanethiol | Methanethiol + O-Succinyl-L-homoserine -> H+ + L-Methionine + Succinate | cytosol | 4.2.99.9 | k141_16_46 | -
Tryptophanase  L cysteine | L-Cysteine + H2O -> Hydrogen sulfide + Ammonium + Pyruvate | cytosol | 4.4.1.1, 4.4.1.28, 4.4.1.8 | k141_16_46 | -